L_lactis_NZ9000 (DriesClose/Validation-PaRMMoSaHN): L-tryptophan degradation X (mammalian, via tryptamine)
Organism: an organism or community that the file does not name
43 reactions and 2 genes.

1. 2,5-dioxopentanoate:NADP+ 5-oxidoreductase (rxn00196_c0), EC 1.2.1.3, 1.1.1.70
   H2O + NADP + 2,5-Dioxopentanoate ⇌ 2 H+ + 2-Oxoglutarate + NADPH  (cytosol)
   Genes: KDHFCO_12640

2. Acetaldehyde:NAD+ oxidoreductase (rxn00506_c0), EC 1.2.1.3, 1.1.1.70
   H2O + NAD + Acetaldehyde → 2 H+ + NADH + Acetate  (cytosol)
   Genes: KDHFCO_12640

3. 3-aminopropanal:NAD+ oxidoreductase (rxn00653_c0), EC 1.2.1.3, 1.1.1.70
   2 H+ + NADH + beta-Alanine ⇌ H2O + NAD + 3-Aminopropanal  (cytosol)
   Genes: KDHFCO_12640

4. D-Glyceraldehyde:NAD+ oxidoreductase (rxn01286_c0), EC 1.2.1.3, 1.1.1.70
   H2O + NAD + D-Glyceraldehyde → 2 H+ + NADH + Glycerate  (cytosol)
   Genes: KDHFCO_12640

5. 4-Aminobutyraldehyde:NAD+ oxidoreductase (rxn01459_c0), EC 1.2.1.3, 1.1.1.70
   H2O + NADP + 4-Aminobutanal → 2 H+ + NADPH + GABA  (cytosol)
   Genes: KDHFCO_12640

6. Tryptamine:oxygen oxidoreductase(deaminating)(flavin-containing) (rxn01564_c0), EC 1.4.3.4, 1.4.3.9
   H2O + O2 + Tryptamine → NH3 + H2O2 + Indoleacetaldehyde  (cytosol)
   Genes: KDHFCO_01795

7. Indole-3-acetaldehyde:NAD+ oxidoreductase (rxn01937_c0), EC 1.2.1.3, 1.1.1.70
   H2O + NAD + Indoleacetaldehyde ⇌ 2 H+ + NADH + Indoleacetate  (cytosol)
   Genes: KDHFCO_12640

8. indole-3-ethanol:NADP+ oxidoreductase (rxn01939_c0), EC 1.1.1.2
   NADP + Tryptophol ⇌ H+ + NADPH + Indoleacetaldehyde  (cytosol)
   Genes: KDHFCO_12640

9. Tyramine:oxygen oxidoreductase(deaminating)(flavin-containing) (rxn01715_c0), EC 1.4.3.4, 1.4.3.9
   H2O + O2 + Tyramine → NH3 + H2O2 + 4-Hydroxyphenylacetaldehyde  (cytosol)
   Genes: KDHFCO_01795

10. Aminoacetone:oxygen oxidoreductase(deaminating)(flavin-containing) (rxn01833_c0), EC 1.4.3.4, 1.4.3.9
   H2O + O2 + Aminoacetone → NH3 + H2O2 + 2-Oxopropanal  (cytosol)
   Genes: KDHFCO_01795

11. ALDEHYDE DEHYDROGENASE (rxn38862_c0), EC 1.2.1.3, 1.1.1.70
   H2O + NAD + 2-Oxopropanal → 2 H+ + Pyruvate + NADH  (cytosol)
   Genes: KDHFCO_12640

12. 4-[(1R)-2-Amino-1-hydroxyethyl]-1,2-benzenediol:oxygen oxidoreductase(deaminating)(flavin-containing) (rxn01836_c0), EC 1.4.3.4, 1.4.3.9
   H2O + O2 + Arterenol → NH3 + H2O2 + 3,4-Dihydroxymandelaldehyde  (cytosol)
   Genes: KDHFCO_01795

13. 3,4-Dihydroxymandelaldehyde:NAD+ oxidoreductase (rxn03335_c0), EC 1.2.1.3, 1.1.1.70
   H2O + NAD + 3,4-Dihydroxymandelaldehyde ⇌ 2 H+ + NADH + Dihydroxymandelic acid  (cytosol)
   Genes: KDHFCO_12640

14. 4-aminobutanal:NAD+ 1-oxidoreductase (rxn01851_c0), EC 1.2.1.3, 1.1.1.70
   H2O + NAD + 4-Aminobutanal → 2 H+ + NADH + GABA  (cytosol)
   Genes: KDHFCO_12640

15. Phenethylamine:oxygen oxidoreductase (deaminating) (rxn01903_c0), EC 1.4.3.4, 1.4.3.9
   H2O + O2 + Phenethylamine → NH3 + H2O2 + alpha-Tolualdehyde  (cytosol)
   Genes: KDHFCO_01795

16. 5-Hydroxytryptamine:oxygen oxidoreductase(deaminating)(flavin-containing) (rxn02081_c0), EC 1.4.3.4, 1.4.3.9
   H2O + O2 + Serotonin → NH3 + H2O2 + 5-Hydroxyindoleacetaldehyde  (cytosol)
   Genes: KDHFCO_01795

17. 5-Hydroxyindoleacetaldehyde:NAD+ oxidoreductase (rxn03354_c0), EC 1.2.1.3, 1.1.1.70
   H2O + NAD + 5-Hydroxyindoleacetaldehyde ⇌ 2 H+ + NADH + 5-Hydroxyindoleacetate  (cytosol)
   Genes: KDHFCO_12640

18. 4-[(1R)-1-Hydroxy-2-(methylamino)ethyl]-1,2-benzenediol:oxygen oxidoreductase(deaminating)(flavin-containing) (rxn02087_c0), EC 1.4.3.4, 1.4.3.9
   H2O + O2 + L-Adrenaline → H2O2 + Methanamine + 3,4-Dihydroxymandelaldehyde  (cytosol)
   Genes: KDHFCO_01795

19. 2-Propyn-1-al:NAD+ oxidoreductase (rxn02106_c0), EC 1.2.1.3, 1.1.1.70
   H2O + NAD + 2-Propyn-1-al ⇌ 2 H+ + NADH + Propynoate  (cytosol)
   Genes: KDHFCO_12640

20. D-Glucuronolactone:NAD+ oxidoreductase (rxn02122_c0), EC 1.2.1.3, 1.1.1.70
   2 H2O + NAD + Glucurone → 3 H+ + NADH + D-Glucarate  (cytosol)
   Genes: KDHFCO_12640

21. 4-Trimethylammoniobutanal:NAD+ 1-oxidoreductase (rxn02350_c0), EC 1.2.1.3, 1.1.1.70
   H2O + NAD + 4-Trimethylammoniobutanal ⇌ 2 H+ + NADH + gamma-butyrobetaine  (cytosol)
   Genes: KDHFCO_12640

22. (S)-Methylmalonate semialdehyde:NAD+ oxidoreductase (rxn02729_c0), EC 1.2.1.3, 1.1.1.70
   H2O + NAD + 3-Oxo-2-methylpropanoate ⇌ 2 H+ + NADH + Methylmalonate  (cytosol)
   Genes: KDHFCO_12640

23. N-Acetylputrescine:oxygen oxidoreductase(deaminating)(flavin-containing) (rxn02826_c0), EC 1.4.3.4, 1.4.3.9
   H2O + O2 + N-Acetylputrescine → NH3 + H2O2 + N4-Acetylaminobutanal  (cytosol)
   Genes: KDHFCO_01795

24. N4-Acetylaminobutanal:NAD+ oxidoreductase (rxn03423_c0), EC 1.2.1.3, 1.1.1.70
   H2O + NAD + N4-Acetylaminobutanal ⇌ 2 H+ + NADH + 4-Acetamidobutanoate  (cytosol)
   Genes: KDHFCO_12640

25. Imidazole acetaldehyde:NAD+ oxidoreductase (rxn02853_c0), EC 1.2.1.3, 1.1.1.70
   H2O + NAD + Imidazole acetaldehyde ⇌ 2 H+ + NADH + 4-Imidazoleacetate  (cytosol)
   Genes: KDHFCO_12640

26. 4-(2-Aminoethyl)-1,2-benzenediol:oxygen oxidoreductase(deaminating)(flavin-containing) (rxn02993_c0), EC 1.4.3.4, 1.4.3.9
   H2O + O2 + Dopamine → NH3 + H2O2 + Protocatechuatealdehyde  (cytosol)
   Genes: KDHFCO_01795

27. 3,4-Dihydroxyphenylacetaldehyde:NAD+ oxidoreductase (rxn02364_c0), EC 1.2.1.3, 1.1.1.70
   H2O + NAD + Protocatechuatealdehyde ⇌ 2 H+ + NADH + Homoprotocatechuate  (cytosol)
   Genes: KDHFCO_12640

28. 3alpha,7alpha-Dihydroxy-5beta-cholestan-26-al:NAD+ oxidoreductase (rxn03106_c0), EC 1.2.1.3, 1.1.1.70
   H2O + NAD + 3alpha,7alpha-Dihydroxy-5beta-cholestan-26-al ⇌ 2 H+ + NADH + 3alpha,7alpha-Dihydroxy-5beta-cholestanate  (cytosol)
   Genes: KDHFCO_12640

29. N-Methylhistamine:oxygen oxidoreductase (deaminating) (copper-containing) (rxn03195_c0), EC 1.4.3.4, 1.4.3.9
   H2O + O2 + 3-Methylhistamine → NH3 + H2O2 + Methylimidazoleacetaldehyde  (cytosol)
   Genes: KDHFCO_01795

30. 3-Methoxytyramine:oxygen oxidoreductase (deaminating) (copper-containing) (rxn03342_c0), EC 1.4.3.4, 1.4.3.9
   H2O + O2 + 3-Methoxytyramine → NH3 + H2O2 + 3-Methoxy-4-hydroxyphenylacetaldehyde  (cytosol)
   Genes: KDHFCO_01795

31. L-Normetanephrine:oxygen oxidoreductase (deaminating) (copper-containing) (rxn03345_c0), EC 1.4.3.4, 1.4.3.9
   H2O + O2 + L-Normetanephrine → NH3 + H2O2 + 3-Methoxy-4-hydroxyphenylglycolaldehyde  (cytosol)
   Genes: KDHFCO_01795

32. 3-Methoxy-4-hydroxyphenylglycolaldehyde:NAD+ oxidoreductase (rxn03343_c0), EC 1.2.1.3, 1.1.1.70
   H2O + NAD + 3-Methoxy-4-hydroxyphenylglycolaldehyde ⇌ 2 H+ + NADH + Vanillylmandelic acid  (cytosol)
   Genes: KDHFCO_12640

33. L-Metanephrine:oxygen oxidoreductase (deaminating) (flavin-containing) (rxn03346_c0), EC 1.4.3.4, 1.4.3.9
   H2O + O2 + L-Metanephrine → H2O2 + Methanamine + 3-Methoxy-4-hydroxyphenylglycolaldehyde  (cytosol)
   Genes: KDHFCO_01795

34. 3-Hydroxykynurenamine:oxygen oxidoreductase(deaminating)(flavin-containing) (rxn03358_c0), EC 1.4.3.4, 1.4.3.9
   O2 + 3-Hydroxykynurenamine → NH3 + H2O2 + Quinoline-4,8-diol  (cytosol)
   Genes: KDHFCO_01795

35. 5-Hydroxykynurenamine:oxygen oxidoreductase(deaminating)(flavin-containing) (rxn03359_c0), EC 1.4.3.4, 1.4.3.9
   O2 + 5-Hydroxykynurenamine → NH3 + H2O2 + Quinoline-4,6-diol  (cytosol)
   Genes: KDHFCO_01795

36. Chloroacetaldehyde:NAD+ oxidoreductase (rxn03598_c0), EC 1.2.1.3, 1.1.1.70
   H2O + NAD + 2-Chloroethanal ⇌ 2 H+ + NADH + Chloroacetic acid  (cytosol)
   Genes: KDHFCO_12640

37. Aldehyde:NAD+ oxidoreductase (rxn04234_c0), EC 1.2.1.3, 1.1.1.70
   H2O + NAD + Perillaldehyde ⇌ 2 H+ + NADH + Perillic acid  (cytosol)
   Genes: KDHFCO_12640

38. 1-octanal dehydrogenase (NAD+) (rxn09975_c0), EC 1.2.1.3, 1.1.1.70
   H2O + NAD + octanal ⇌ 2 H+ + NADH + octanoate  (cytosol)
   Genes: KDHFCO_12640

39. fatty aldehyde dehydrogenase (rxn19124_c0), EC 1.2.1.3, 1.1.1.70
   H2O + NAD + 1-Octanal ⇌ 2 H+ + NADH + octanoate  (cytosol)
   Genes: KDHFCO_12640

40. didemethylcitalopram:oxygen oxidoreductase(deaminating)(flavin-containing) (rxn11875_c0), EC 1.4.3.4, 1.4.3.9
   H2O + O2 + Didemethylcitalopram → NH3 + H2O2 + Citalopram aldehyde  (cytosol)
   Genes: KDHFCO_01795

41. Citalopram:oxygen oxidoreductase(deaminating)(flavin-containing) (rxn12038_c0), EC 1.4.3.4, 1.4.3.9
   H2O + O2 + Citalopram → H2O2 + Citalopram aldehyde + (CH3)2NH  (cytosol)
   Genes: KDHFCO_01795

42. Demethylcitalopram:oxygen oxidoreductase(deaminating)(flavin-containing) (rxn12039_c0), EC 1.4.3.4, 1.4.3.9
   H2O + O2 + Demethylcitalopram → H2O2 + Methanamine + Citalopram aldehyde  (cytosol)
   Genes: KDHFCO_01795

43. 3-Butyn-1-al:NAD+ oxidoreductase (rxn33160_c0), EC 1.2.1.3, 1.1.1.70
   H2O + NAD + 3-Butyn-1-al ⇌ 2 H+ + NADH + 3-Butynoate  (cytosol)
   Genes: KDHFCO_12640

Genes: KDHFCO_12640, KDHFCO_01795